Pyridoxin (Vitamin B6) Biosynthesis in Zymomonas mobilis subsp. mobilis ZM4 = ATCC 31821
Subsystem of Zymomonas_mobilis_subsp._mobilis_ZM4_SEED_model (yw595/SEED), a genome-scale metabolic model of Zymomonas mobilis subsp. mobilis ZM4 = ATCC 31821. It holds 6 reactions and 5 genes.

reaction | equation | compartment | EC | gene rule | PMID
D-erythrose 4-phosphate:NAD+ oxidoreductase | H2O + NAD + D-Erythrose4-phosphate ⇌ NADH + 2 H+ + 4-Phosphoerythronate | cytosol | 1.2.1.72 | peg.673 | -
pyridoxine 5'-phosphate synthase | 1-deoxy-D-xylulose5-phosphate + 3-Amino-2-oxopropyl phosphate → 2 H2O + Phosphate + 2 H+ + Pyridoxine phosphate | cytosol | 2.6.99.2 | peg.1603 | -
Pyridoxine 5-phosphate:oxygen oxidoreductase (deaminating) | O2 + Pyridoxine phosphate → Pyridoxal phosphate + H2O2 | cytosol | 1.4.3.5 | peg.1653 | -
Pyridoxamine-5'-phosphate:oxygen oxidoreductase (deaminating) | H2O + O2 + Pyridoxamine phosphate → NH3 + Pyridoxal phosphate + H2O2 | cytosol | 1.4.3.5 | peg.1653 | -
NAD-dependent threonine 4-phosphate dehydrogenase | NAD + 4-(Phosphonooxy)-threonine ⇌ NADH + H+ + 2-Amino-3-oxo-4-phosphonooxybutyrate | cytosol | 1.1.1.262 | peg.125 | -
O-Phospho-4-hydroxy-L-threonine:2-oxoglutarate aminotransferase | 2-Oxoglutarate + 4-(Phosphonooxy)-threonine ⇌ L-Glutamate + 2-Oxo-3-hydroxy-4-phosphobutanoate | cytosol | 2.6.1.52 | peg.1579 | -